bin_101 (msysbio/microbetag): Iron uptake and metabolism
Organism: an organism or community that the file does not name
5 reactions and 2 genes.
The model file names no subsystems; reactions are grouped by the subsystem or pathway that their identifiers have in BiGG, VMH, KEGG or MetaCyc, so a group may be only a fragment of its pathway.

1. Iron transport from ferric dicitrate via ABC system  periplasm (FE3DCIT2abcpp)
   ATP [cytosol] + Fe(III)dicitrate [periplasm] + H2O [cytosol] => ADP [cytosol] + Fe(III)dicitrate [cytosol] + H+ [cytosol] + Phosphate [cytosol]
   Genes: c_000000001749_62

2. Ferric dicitrate chelation (FE3DCITCH)
   2 Citrate + Iron (Fe3+) <=> Fe(III)dicitrate  (cytosol)
   Genes: none (spontaneous)

3. Ferrypioverdine  Pputida specific  Ton dependent transport (FE3PYOVD2tonex)
   Ferrypyoverdine P putida KT2440 specific [extracellular space] + H+ [periplasm] => Ferrypyoverdine P putida KT2440 specific [periplasm] + H+ [cytosol]

4. Ferrypyoverdine  dissociation reduction  Pputida specific (FE3PYOVDDR2)
   2 Ferrypyoverdine P putida KT2440 specific + Reduced pyrroloquinoline-quinone <=> 2 Fe2+ + 2 H+ + Pyrroloquinoline-quinone + 2 Pyoverdine P putida specific  (periplasm)

5. Pyoverdine export system (PYOVD2tex)
   ATP [cytosol] + H2O [cytosol] + Pyoverdine P putida specific [periplasm] => ADP [cytosol] + H+ [cytosol] + Phosphate [cytosol] + Pyoverdine P putida specific [extracellular space]
   Genes: c_000000035896_11

Genes: c_000000001749_62, c_000000035896_11